Lipid Metabolism:Fatty acid metabolism in an organism or community that the file does not name
Subsystem of iCY1106 (ModelSEED/ModelSEEDDatabase), a genome-scale metabolic model of an organism or community that the file does not name. It holds 55 reactions and 22 genes.

1. Long-chain acyl-CoA synthetase (MAL0973), EC 6.2.1.3
   adenosine 5'-triphosphate + CoA + butyrate -> adenosine 5'-monophosphate + diphosphate + butanoyl-coa  (cytoplasm)
   Genes: (MA-072-331) or (MA-153-465) or (MA-153-526) or (MA-184-381) or (MA-213-310) or (MA-334-315)

2. Long-chain acyl-CoA synthetase (MAL0983), EC 6.2.1.3
   adenosine 5'-triphosphate + CoA + octanoate -> adenosine 5'-monophosphate + diphosphate + octanoyl-coa  (cytoplasm)
   Genes: (MA-072-331) or (MA-153-465) or (MA-153-526) or (MA-184-381) or (MA-213-310) or (MA-334-315)

3. Long-chain acyl-CoA synthetase (MAL0989), EC 6.2.1.3
   adenosine 5'-triphosphate + CoA + decanoate -> adenosine 5'-monophosphate + diphosphate + decanoyl-coa  (cytoplasm)
   Genes: (MA-072-331) or (MA-153-465) or (MA-153-526) or (MA-184-381) or (MA-213-310) or (MA-334-315)

4. Long-chain acyl-CoA synthetase (MAL0995), EC 6.2.1.3
   adenosine 5'-triphosphate + CoA + dodecanoate -> adenosine 5'-monophosphate + diphosphate + dodecanoyl-coa  (cytoplasm)
   Genes: (MA-072-331) or (MA-153-465) or (MA-153-526) or (MA-184-381) or (MA-213-310) or (MA-334-315)

5. Long-chain acyl-CoA synthetase (MAL1001), EC 6.2.1.3
   adenosine 5'-triphosphate + CoA + myristate -> adenosine 5'-monophosphate + diphosphate + myristoyl-coa  (cytoplasm)
   Genes: (MA-072-331) or (MA-153-465) or (MA-153-526) or (MA-184-381) or (MA-213-310) or (MA-334-315)

6. Long-chain acyl-CoA synthetase (MAL1031), EC 6.2.1.3
   adenosine 5'-triphosphate + CoA + Palmitic acid -> adenosine 5'-monophosphate + diphosphate + hexadecanoyl-coa  (cytoplasm)
   Genes: (MA-072-331) or (MA-153-465) or (MA-153-526) or (MA-184-381) or (MA-213-310) or (MA-334-315)

7. Long-chain acyl-CoA synthetase (MAL1032), EC 6.2.1.3
   adenosine 5'-triphosphate + CoA + octadecanoate -> adenosine 5'-monophosphate + diphosphate + octadecanoyl-coa  (cytoplasm)
   Genes: (MA-072-331) or (MA-153-465) or (MA-153-526) or (MA-184-381) or (MA-213-310) or (MA-334-315)

8. Long-chain acyl-CoA synthetase (MAL1033), EC 6.2.1.3
   adenosine 5'-triphosphate + CoA + Icosanoic acid -> H+ + adenosine 5'-monophosphate + diphosphate + Eicosanoyl-CoA  (cytoplasm)
   Genes: (MA-072-331) or (MA-153-465) or (MA-153-526) or (MA-184-381) or (MA-213-310) or (MA-334-315)

9. acyl-CoA oxidase (MAL1110), EC 1.3.3.6
   FAD + Tetracosanoyl-CoA -> FADH2 + c24dcoa  (mitochondrion)
   Genes: (MA-067-75) or (MA-101-86) or (MA-101-142) or (MA-112-17) or (MA-112-171) or (MA-120-1) or (MA-153-685) or (MA-173-111)

10. Enoyl-CoA hydratase (MAL1111), EC 4.2.1.17
   H2O + c24dcoa -> c24hcoa  (mitochondrion)
   Genes: (MA-139-12) or (MA-326-201)

11. 3-hydroxyacyl-CoA dehydrogenase (MAL1112), EC 1.1.1.35
   nad+ + c24hcoa -> NADH + H+ + c24ocoa  (mitochondrion)
   Genes: MA-101-233

12. acetyl-CoA C-acyltransferase (MAL1113), EC 2.3.1.16
   CoA + c24ocoa -> acetyl coenzyme a + Docosanoyl-CoA  (mitochondrion)
   Genes: MA-189-293

13. acyl-CoA oxidase (MAL1114), EC 1.3.3.6
   FAD + Docosanoyl-CoA -> FADH2 + c22dcoa  (mitochondrion)
   Genes: (MA-067-75) or (MA-101-86) or (MA-101-142) or (MA-112-17) or (MA-112-171) or (MA-120-1) or (MA-153-685) or (MA-173-111)

14. Enoyl-CoA hydratase (MAL1115), EC 4.2.1.17
   H2O + c22dcoa -> c22hcoa  (mitochondrion)
   Genes: (MA-139-12) or (MA-326-201)

15. 3-hydroxyacyl-CoA dehydrogenase (MAL1116), EC 1.1.1.35
   nad+ + c22hcoa -> NADH + H+ + c22ocoa  (mitochondrion)
   Genes: MA-101-233

16. acetyl-CoA C-acyltransferase (MAL1117), EC 2.3.1.16
   CoA + c22ocoa -> acetyl coenzyme a + Eicosanoyl-CoA  (mitochondrion)
   Genes: MA-189-293

17. acyl-CoA oxidase (MAL1118), EC 1.3.3.6
   FAD + Eicosanoyl-CoA -> FADH2 + c20dcoa  (mitochondrion)
   Genes: (MA-067-75) or (MA-101-86) or (MA-101-142) or (MA-112-17) or (MA-112-171) or (MA-120-1) or (MA-153-685) or (MA-173-111)

18. Enoyl-CoA hydratase (MAL1119), EC 4.2.1.17
   H2O + c20dcoa -> c20hcoa  (mitochondrion)
   Genes: (MA-139-12) or (MA-326-201)

19. 3-hydroxyacyl-CoA dehydrogenase (MAL1120), EC 1.1.1.35
   nad+ + c20hcoa -> NADH + H+ + c20ocoam]  (mitochondrion)
   Genes: MA-101-233

20. acetyl-CoA C-acyltransferase (MAL1121), EC 2.3.1.16
   CoA + c20ocoam] -> acetyl coenzyme a + octadecanoyl-coa  (mitochondrion)
   Genes: MA-189-293

21. acyl-CoA oxidase (MAL1122), EC 1.3.3.6
   FAD + octadecanoyl-coa -> FADH2 + c18dcoa  (mitochondrion)
   Genes: (MA-067-75) or (MA-101-86) or (MA-101-142) or (MA-112-17) or (MA-112-171) or (MA-120-1) or (MA-153-685) or (MA-173-111)

22. Enoyl-CoA hydratase (MAL1123), EC 4.2.1.17
   H2O + c18dcoa -> c18hcoa  (mitochondrion)
   Genes: (MA-139-12) or (MA-326-201)

23. 3-hydroxyacyl-CoA dehydrogenase (MAL1124), EC 1.1.1.35
   nad+ + c18hcoa -> NADH + H+ + c18ocoa  (mitochondrion)
   Genes: MA-101-233

24. acetyl-CoA C-acyltransferase (MAL1125), EC 2.3.1.16
   CoA + c18ocoa -> acetyl coenzyme a + hexadecanoyl-coa  (mitochondrion)
   Genes: MA-189-293

25. acyl-CoA oxidase (MAL1127), EC 1.3.3.6
   FAD + hexadecanoyl-coa -> FADH2 + hexadec-2-enoyl-coa  (mitochondrion)
   Genes: (MA-067-75) or (MA-101-86) or (MA-101-142) or (MA-112-17) or (MA-112-171) or (MA-120-1) or (MA-153-685) or (MA-173-111)

26. Enoyl-CoA hydratase (MAL1128), EC 4.2.1.17
   H2O + hexadec-2-enoyl-coa -> 3-hydroxyhexadecanoyl-coa  (mitochondrion)
   Genes: (MA-139-12) or (MA-326-201)

27. 3-hydroxyacyl-CoA dehydrogenase (MAL1129), EC 1.1.1.35
   nad+ + 3-hydroxyhexadecanoyl-coa -> NADH + H+ + 3-oxohexadecanoyl-coa  (mitochondrion)
   Genes: MA-101-233

28. acetyl-CoA C-acyltransferase (MAL1130), EC 2.3.1.16
   CoA + 3-oxohexadecanoyl-coa -> acetyl coenzyme a + myristoyl-coa  (mitochondrion)
   Genes: MA-189-293

29. acyl-CoA oxidase (MAL1131), EC 1.3.3.6
   FAD + myristoyl-coa -> FADH2 + tetradec-2-enoyl-coa  (mitochondrion)
   Genes: (MA-067-75) or (MA-101-86) or (MA-101-142) or (MA-112-17) or (MA-112-171) or (MA-120-1) or (MA-153-685) or (MA-173-111)

30. Enoyl-CoA hydratase (MAL1132), EC 4.2.1.17
   H2O + tetradec-2-enoyl-coa -> 3-hydroxymyristoyl-coa  (mitochondrion)
   Genes: (MA-139-12) or (MA-326-201)

31. 3-hydroxyacyl-CoA dehydrogenase (MAL1133), EC 1.1.1.35
   nad+ + 3-hydroxymyristoyl-coa -> NADH + H+ + 3-oxomyristoyl-coa  (mitochondrion)
   Genes: MA-101-233

32. acetyl-CoA C-acyltransferase (MAL1134), EC 2.3.1.16
   CoA + 3-oxomyristoyl-coa -> acetyl coenzyme a + dodecanoyl-coa  (mitochondrion)
   Genes: MA-189-293

33. acyl-CoA oxidase (MAL1135), EC 1.3.3.6
   FAD + dodecanoyl-coa -> FADH2 + dodec-2-enoyl-coa  (mitochondrion)
   Genes: (MA-067-75) or (MA-101-86) or (MA-101-142) or (MA-112-17) or (MA-112-171) or (MA-120-1) or (MA-153-685) or (MA-173-111)

34. Enoyl-CoA hydratase (MAL1136), EC 4.2.1.17
   H2O + dodec-2-enoyl-coa -> 3-hydroxydodecanoyl-coa  (mitochondrion)
   Genes: (MA-139-12) or (MA-326-201)

35. 3-hydroxyacyl-CoA dehydrogenase (MAL1137), EC 1.1.1.35
   nad+ + 3-hydroxydodecanoyl-coa -> NADH + H+ + 3-oxododecanoyl-coa  (mitochondrion)
   Genes: MA-101-233

36. acetyl-CoA C-acyltransferase (MAL1138), EC 2.3.1.16
   CoA + 3-oxododecanoyl-coa -> acetyl coenzyme a + decanoyl-coa  (mitochondrion)
   Genes: MA-189-293

37. acyl-CoA oxidase (MAL1139), EC 1.3.3.6
   FAD + decanoyl-coa -> FADH2 + dec-2-enoyl-coa  (mitochondrion)
   Genes: (MA-067-75) or (MA-101-86) or (MA-101-142) or (MA-112-17) or (MA-112-171) or (MA-120-1) or (MA-153-685) or (MA-173-111)

38. Enoyl-CoA hydratase (MAL1140), EC 4.2.1.17
   H2O + dec-2-enoyl-coa -> 3-hydroxydecanoyl-coa  (mitochondrion)
   Genes: (MA-139-12) or (MA-326-201)

39. 3-hydroxyacyl-CoA dehydrogenase (MAL1141), EC 1.1.1.35
   nad+ + 3-hydroxydecanoyl-coa -> NADH + H+ + 3-oxodecanoyl-coa  (mitochondrion)
   Genes: MA-101-233

40. acetyl-CoA C-acyltransferase (MAL1142), EC 2.3.1.16
   CoA + 3-oxodecanoyl-coa -> acetyl coenzyme a + octanoyl-coa  (mitochondrion)
   Genes: MA-189-293

41. acyl-CoA oxidase (MAL1143), EC 1.3.3.6
   FAD + octanoyl-coa -> FADH2 + oct-2-enoyl-coa  (mitochondrion)
   Genes: (MA-067-75) or (MA-101-86) or (MA-101-142) or (MA-112-17) or (MA-112-171) or (MA-120-1) or (MA-153-685) or (MA-173-111)

42. Enoyl-CoA hydratase (MAL1144), EC 4.2.1.17
   H2O + oct-2-enoyl-coa -> 3-hydroxyoctanoyl-coa  (mitochondrion)
   Genes: (MA-139-12) or (MA-326-201)

43. 3-hydroxyacyl-CoA dehydrogenase (MAL1145), EC 1.1.1.35
   nad+ + 3-hydroxyoctanoyl-coa -> NADH + H+ + 3-oxooctanoyl-coa  (mitochondrion)
   Genes: MA-101-233

44. acetyl-CoA C-acyltransferase (MAL1146), EC 2.3.1.16
   CoA + 3-oxooctanoyl-coa -> acetyl coenzyme a + hexanoyl-coa  (mitochondrion)
   Genes: MA-189-293

45. medium-chain acyl-CoA dehydrogenase (MAL1147), EC 1.3.3.6
   FAD + hexanoyl-coa -> FADH2 + hex-2-enoyl-coa  (mitochondrion)
   Genes: (MA-067-75) or (MA-101-86) or (MA-101-142) or (MA-112-17) or (MA-112-171) or (MA-120-1) or (MA-153-685) or (MA-173-111)

46. Enoyl-CoA hydratase (MAL1148), EC 4.2.1.17
   H2O + hex-2-enoyl-coa -> 3-hydroxyhexanoyl-coa  (mitochondrion)
   Genes: (MA-139-12) or (MA-326-201)

47. 3-hydroxyacyl-CoA dehydrogenase (MAL1149), EC 1.1.1.35
   nad+ + 3-hydroxyhexanoyl-coa -> NADH + H+ + 3-oxohexanoyl-coa  (mitochondrion)
   Genes: MA-101-233

48. acetyl-CoA C-acyltransferase (MAL1150), EC 2.3.1.16
   CoA + 3-oxohexanoyl-coa -> acetyl coenzyme a + butanoyl-coa  (mitochondrion)
   Genes: MA-189-293

49. medium-chain acyl-CoA dehydrogenase (MAL1151), EC 1.3.3.6
   FAD + butanoyl-coa -> FADH2 + but-2-enoyl-coa  (mitochondrion)
   Genes: (MA-067-75) or (MA-101-86) or (MA-101-142) or (MA-112-17) or (MA-112-171) or (MA-120-1) or (MA-153-685) or (MA-173-111)

50. Long-chain acyl-CoA synthetase (MAL1126), EC 6.2.1.3
   CoA + adenosine 5'-triphosphate + Palmitic acid -> diphosphate + adenosine 5'-monophosphate + hexadecanoyl-coa  (mitochondrion)
   Genes: MA-184-381

51. glutaryl-CoA dehydrogenase (MAL1155), EC 1.3.8.6
   H+ + FAD + glutaryl-coa -> CO2 + FADH2 + but-2-enoyl-coa  (mitochondrion)
   Genes: MA-067-102

52. NAD-dependent alcohol dehydrogenase (MAL1156), EC 1.1.1.1
   nad+ + glycerol -> H+ + NADH + d-glyceraldehyde  (cytoplasm)
   Genes: MA-073-27

53. Long-chain acyl-CoA synthetase (MAL1161), EC 6.2.1.3
   adenosine 5'-triphosphate + CoA + hexadecenoate -> adenosine 5'-monophosphate + diphosphate + hexadecenoyl-CoA  (cytoplasm)
   Genes: (MA-073-505) or (MA-072-331)

54. Long-chain acyl-CoA synthetase (MAL1322), EC 6.2.1.3
   adenosine 5'-triphosphate + CoA + hexanoate -> adenosine 5'-monophosphate + diphosphate + hexanoyl-coa  (cytoplasm)
   Genes: (MA-073-505) or (MA-072-331) or (MA-153-465) or (MA-153-526) or (MA-184-381) or (MA-213-310) or (MA-334-315)

55. NADPH--cytochrome P450 reductase (MAL1324), EC 1.6.2.4
   NADPH [cytoplasm] + 2 ferricytochrome c [mitochondrion] -> NADP+ [cytoplasm] + H+ [mitochondrion] + 2 ferrocytochrome c [mitochondrion]
   Genes: MA-334-496

Genes: MA-072-331, MA-153-465, MA-153-526, MA-184-381, MA-213-310, MA-334-315, MA-067-75, MA-101-86, MA-101-142, MA-112-17, MA-112-171, MA-120-1, MA-153-685, MA-173-111, MA-139-12, MA-326-201, MA-101-233, MA-189-293, MA-067-102, MA-073-27, MA-073-505, MA-334-496